Pseudomonas_aeruginosa_PAO1_SEED_model (cdanielmachado/carveme_paper): Glycerolipid metabolism
Organism: Pseudomonas aeruginosa PAO1
3 reactions and 27 genes.
The model file names no subsystems; reactions are grouped by the subsystem or pathway that their identifiers have in BiGG, VMH, KEGG or MetaCyc, so a group may be only a fragment of its pathway.

- ATP + Glycerol <=> ADP + H+ + Glycerol-3-phosphate in the cytosol_0. ATP:glycerol 3-phosphotransferase (EC 2.7.1.30), encoded by PA3579 or glpK or glpK or PA3579.
- NAD + Glycerol <=> NADH + H+ + D-Glyceraldehyde in the cytosol_0. Glycerol:NAD+ oxidoreductase (EC 1.1.1.-, 1.1.1.1, 1.1.1.21), encoded by PA1146 or adhA or PA2275 or PA2119 or PA2119 or adhA or PA5186 or PA4097 or adhC or PA2158 or PA2188 or PA1991 or PA2275.
- H2O + NAD + D-Glyceraldehyde => NADH + 2 H+ + Glycerate in the cytosol_0. D-Glyceraldehyde:NAD+ oxidoreductase (EC 1.2.1.3), encoded by PA0219 or PA4899 or PA2378 or PA0219 or PA2125 or PA1601 or PA4022 or PA2217 or PA1027 or PA0366 or PA4189 or PA5312 or PA0747 or PA4189 or PA5312 or PA3504 or PA4073 or PA4022 or exaC.

Genes: PA3579, glpK, PA1146, adhA, PA2275, PA2119, PA5186, PA4097, adhC, PA2158, PA2188, PA1991, PA0219, PA4899, PA2378, PA2125, PA1601, PA4022, PA2217, PA1027, PA0366, PA4189, PA5312, PA0747, PA3504, PA4073, exaC